One subsystem of Lactobacillus casei BD-II (Tjmoutinho/Lactobacillus), a genome-scale metabolic model of Lacticaseibacillus casei: 11 reactions and 7 genes.
The model file names no subsystems; reactions are grouped by the subsystem or pathway that their identifiers have in BiGG, VMH, KEGG or MetaCyc, so a group may be only a fragment of its pathway.

1. CoA:apo-[acyl-carrier-protein] pantetheinephosphotransferase, EC 2.7.8.-, 2.7.8.7
   CoA + apo-ACP <-> Adenosine 3-5-bisphosphate + ACP  (cytosol)
   Genes: 998820_._3_._peg_._2491

2. ATP:pantothenate 4'-phosphotransferase, EC 2.7.1.33
   ATP + PAN <-> ADP + H+ + 4-phosphopantothenate  (cytosol)
   Genes: 998820_._3_._peg_._2115 or 998820_._3_._peg_._2115

3. (R)-4'-Phosphopantothenate:L-cysteine ligase, EC 6.3.2.5
   CTP + L-Cysteine + 4-phosphopantothenate -> PPi + CMP + 2 H+ + (R)-4'-Phosphopantothenoyl-L-cysteine  (cytosol)
   Genes: 998820_._3_._peg_._1811

4. ATP:pantothenate 4'-phosphotransferase, EC 2.7.1.33
   ATP + N-Pantothenoylcysteine <-> ADP + H+ + (R)-4'-Phosphopantothenoyl-L-cysteine  (cytosol)
   Genes: 998820_._3_._peg_._2115

5. N-[(R)-4'-Phosphopantothenoyl]-L-cysteine carboxy-lyase, EC 4.1.1.36
   H+ + (R)-4'-Phosphopantothenoyl-L-cysteine -> CO2 + Phosphopantetheine  (cytosol)
   Genes: 998820_._3_._peg_._1811 and 998820_._3_._peg_._1811

6. ATP:pantetheine-4'-phosphate adenylyltransferase, EC 2.7.7.3
   ATP + Phosphopantetheine <-> PPi + Dephospho-CoA  (cytosol)
   Genes: 998820_._3_._peg_._1507

7. ATP:dephospho-CoA 3'-phosphotransferase, EC 2.7.1.24
   ATP + Dephospho-CoA -> ADP + CoA + H+  (cytosol)
   Genes: 998820_._3_._peg_._1893

8. ATP:pantothenate 4'-phosphotransferase, EC 2.7.1.33, 2.7.1.34
   ATP + Pantetheine <-> ADP + H+ + Phosphopantetheine  (cytosol)
   Genes: 998820_._3_._peg_._2115

9. (R)-4'-Phosphopantothenate:L-cysteine ligase, EC 6.3.2.5, 6.3.2.51
   ATP + L-Cysteine + 4-phosphopantothenate -> PPi + AMP + 2 H+ + (R)-4'-Phosphopantothenoyl-L-cysteine  (cytosol)
   Genes: 998820_._3_._peg_._1811

10. (R)-Pantoate:NADP+ 2-oxidoreductase, EC 1.1.1.169
   NADP + Pantoate <-> NADPH + H+ + 2-Dehydropantoate  (cytosol)
   Genes: 998820_._3_._peg_._1630 or 998820_._3_._peg_._1630

11. 5,10-Methylenetetrahydrofolate:3-methyl-2-oxobutanoate hydroxymethyltransferase, EC 2.1.2.11
   H2O + 3-Methyl-2-oxobutanoate + 5-10-Methylenetetrahydrofolate <-> Tetrahydrofolate + 2-Dehydropantoate  (cytosol)
   Genes: 998820_._3_._peg_._1934

Subsystem: Pantothenate and CoA biosynthesis